Drug metabolism - cytochrome P450 in Streptomyces leeuwenhoekii
Subsystem of 1437453.6 (emmamglass/ProbioticsAndWomensHealth), a genome-scale metabolic model of Streptomyces leeuwenhoekii. It holds 8 reactions and 17 genes.
The model file names no subsystems; reactions are grouped by the subsystem or pathway that their identifiers have in BiGG, VMH, KEGG or MetaCyc, so a group may be only a fragment of its pathway.
The model names genes by KEGG entries, such as cthd:CDO33_11240. These are probably homologs, not this organism's own genes.

reaction | equation | compartment | EC | gene rule | PMID
2-phenyl-1,3-propanediol monocarbamate:NAD+ oxidoreductase | 2-Phenyl-1,3-propanediol monocarbamate + NAD <=> 3-Carbamoyl-2-phenylpropionaldehyde + NADH + H+ | cytosol | 1.1.1.1 | cthd:CDO33_11240 or ret:RHE_CH00460 or sle:sle_65540 or sle:sle_54110 or msm:MSMEG_6616 or esi:Exig_1536 or sma:SAVERM_5335 or lbj:LBJ_2359 or mdx:BTO20_12475 | -
4-hydroxy-5-phenyltetrahydro-1,3-oxazin-2-one:NAD+ oxidoreductase | 4-Hydroxy-5-phenyltetrahydro-1,3-oxazin-2-one + NAD => 5-Phenyl-1,3-oxazinane-2,4-dione + NADH + H+ | cytosol | 1.1.1.1 | cthd:CDO33_11240 or ret:RHE_CH00460 or sle:sle_65540 or sle:sle_54110 or msm:MSMEG_6616 or esi:Exig_1536 or sma:SAVERM_5335 or lbj:LBJ_2359 or mdx:BTO20_12475 | -
alcophosphamide:NAD+ oxidoreductase | Aldophosphamide + NADH + H+ <=> Alcophosphamide + NAD | cytosol | 1.1.1.1 | cthd:CDO33_11240 or ret:RHE_CH00460 or sle:sle_65540 or sle:sle_54110 or msm:MSMEG_6616 or esi:Exig_1536 or sma:SAVERM_5335 or lbj:LBJ_2359 or mdx:BTO20_12475 | -
tamoxifen,NADPH:oxygen oxidoreductase (N-oxide-forming) | Tamoxifen + NADPH + O2 <=> Tamoxifen N-oxide + H2O + NADP | cytosol | 1.14.13.8 | slv:SLIV_37305 or lmoi:VV02_08260 | -
4-Glutathionyl Cyclophosphamide Hydrolase | GSH + Aldophosphamide <=> 4-Glutathionyl cyclophosphamide + H2O | cytosol | 2.5.1.18 | hsi:BOX17_13615 or app:CAP2UW1_3233 or nfe:HUT17_02380 or abs:AZOBR_p1130155 | -
Demethylcitalopram:Oxygen Oxidoreductase(Deaminating)(Flavin-Containing) | Demethylcitalopram + H2O + O2 => Methanamine + Citalopram aldehyde + H2O2 | cytosol | 1.4.3.4 | sle:sle_03730 or sle:sle_53560 | -
Citalopram:oxygen oxidoreductase(deaminating)(flavin-containing) | Citalopram + H2O + O2 <=> H2O2 + (CH3)2NH + Citalopram aldehyde | cytosol | 1.4.3.4 | sle:sle_03730 or sle:sle_53560 | -
Didemethylcitalopram:Oxygen Oxidoreductase(Deaminating)(Flavin-Containing) | Didemethylcitalopram + H2O + O2 => NH3 + H2O2 + Citalopram aldehyde | cytosol | 1.4.3.4 | sle:sle_03730 or sle:sle_53560 | -